Biosynthesis of vancomycin group antibiotics in Desulfotalea psychrophila (strain LSv54 / DSM 12343)
Subsystem of Path2Models BMID000000140717, a genome-scale metabolic model of Desulfotalea psychrophila (strain LSv54 / DSM 12343). It holds 2 reactions and 4 genes.
The model assigns no subsystems; reactions are grouped by the KEGG pathway of their KEGG reaction, so a group may be only a fragment of its pathway. Arrows are two-way because the pipeline did not curate directions.

reaction | equation | compartment | EC | gene rule | PMID
MNXR22120_i: 4,6-Dideoxy-4-oxo-dTDP-D-glucose 2,3-hydro-lyase (dTDP-3,4-dioxo-2,6-dideoxy-D-glucose-forming) | H(+) + H2O + dTDP-3,4-dioxo-2,6-dideoxy-D-glucose <-> H(+) + dTDP-4-dehydro-6-deoxy-alpha-D-glucose | intracellular | 4.2.1.- | - | -
MNXR5009_i: dTDPglucose 4,6-hydro-lyase | H2O + dTDP-4-dehydro-6-deoxy-alpha-D-glucose <-> dTDP-alpha-D-glucose | intracellular | 4.2.1.46 | DP0045 or DP2220 or MetaCyc_GJW5_45_MONOMER or MetaCyc_GJW5_2286_MONOMER | -

Genes: DP0045, DP2220, MetaCyc_GJW5_45_MONOMER, MetaCyc_GJW5_2286_MONOMER